Purine and Pyrimidine Biosynthesis in Escherichia coli str. K-12 substr. MG1655
Subsystem of m9-EX_fru_e:10.0-deletion_CraContext_Model (extrevaro/e-merlin), a genome-scale metabolic model of Escherichia coli str. K-12 substr. MG1655. It holds 22 reactions and 21 genes.
The model file names no subsystems; reactions are grouped by the subsystem or pathway that their identifiers have in BiGG, VMH, KEGG or MetaCyc, so a group may be only a fragment of its pathway.

1. Phosphoribosylaminoimidazole carboxylase (mutase rxn) (AIRC3), EC 5.4.99.18
   5-amino-1-(5-phospho-D-ribosyl)imidazole-4-carboxylate <=> 5-phosphoribosyl-5-carboxyaminoimidazole  (cytosol)
   Genes: purE [b0523]

2. Aspartate carbamoyltransferase (ASPCT), EC 2.1.3.2
   L-Aspartate + Carbamoyl phosphate => N-Carbamoyl-L-aspartate + H+ + Phosphate  (cytosol)
   Genes: pyrB [b4245] or (pyrI [b4244] and pyrB [b4245])

3. Dihydroorotase (DHORTS), EC 3.5.2.3
   (S)-Dihydroorotate + H2O <=> N-Carbamoyl-L-aspartate + H+  (cytosol)
   Genes: pyrC [b1062]

4. CTP synthase (glutamine) (CTPS2), EC 6.3.4.2
   ATP C10H12N5O13P3 + L-Glutamine + H2O + UTP C9H11N2O15P3 => ADP C10H12N5O10P2 + CTP C9H12N3O14P3 + L-Glutamate + 2 H+ + Phosphate  (cytosol)
   Genes: pyrG [b2780]

5. Dihydoorotic acid dehydrogenase (quinone8) (DHORD2)
   (S)-Dihydroorotate + Ubiquinone-8 => Orotate C5H3N2O4 + Ubiquinol-8  (cytosol)
   Genes: pyrD [b0945]

6. Orotate phosphoribosyltransferase (ORPT), EC 2.4.2.10
   Orotidine 5'-phosphate + Diphosphate <=> Orotate C5H3N2O4 + 5-Phospho-alpha-D-ribose 1-diphosphate  (cytosol)
   Genes: pyrE [b3642]

7. Glutamine phosphoribosyldiphosphate amidotransferase (GLUPRT), EC 2.4.2.14
   L-Glutamine + H2O + 5-Phospho-alpha-D-ribose 1-diphosphate => L-Glutamate + Diphosphate + 5-Phospho-beta-D-ribosylamine  (cytosol)
   Genes: purF [b2312]

8. Phosphoribosylglycinamide synthase (PRAGSr), EC 6.3.4.13
   ATP C10H12N5O13P3 + Glycine + 5-Phospho-beta-D-ribosylamine <=> ADP C10H12N5O10P2 + N1-(5-Phospho-D-ribosyl)glycinamide + H+ + Phosphate  (cytosol)
   Genes: purD [b4005]

9. Phosphoribosylglycinamide formyltransferase (GARFT), EC 2.1.2.2
   10-Formyltetrahydrofolate + N1-(5-Phospho-D-ribosyl)glycinamide <=> N2-Formyl-N1-(5-phospho-D-ribosyl)glycinamide + H+ + 5,6,7,8-Tetrahydrofolate  (cytosol)
   Genes: purN [b2500]

10. Phosphoribosylformylglycinamidine synthase (PRFGS), EC 6.3.5.3
   ATP C10H12N5O13P3 + N2-Formyl-N1-(5-phospho-D-ribosyl)glycinamide + L-Glutamine + H2O => ADP C10H12N5O10P2 + 2-(Formamido)-N1-(5-phospho-D-ribosyl)acetamidine + L-Glutamate + H+ + Phosphate  (cytosol)
   Genes: purL [b2557]

11. Phosphoribosylaminoimidazole synthase (PRAIS), EC 6.3.3.1
   ATP C10H12N5O13P3 + 2-(Formamido)-N1-(5-phospho-D-ribosyl)acetamidine => ADP C10H12N5O10P2 + 5-amino-1-(5-phospho-D-ribosyl)imidazole + 2 H+ + Phosphate  (cytosol)
   Genes: purM [b2499]

12. Phosphoribosylaminoimidazole carboxylase (AIRC2), EC 6.3.4.18
   5-amino-1-(5-phospho-D-ribosyl)imidazole + ATP C10H12N5O13P3 + Bicarbonate => 5-phosphoribosyl-5-carboxyaminoimidazole + ADP C10H12N5O10P2 + H+ + Phosphate  (cytosol)
   Genes: purK [b0522]

13. Phosphoribosylaminoimidazolecarboxamide formyltransferase (AICART), EC 2.1.2.3
   10-Formyltetrahydrofolate + 5-Amino-1-(5-Phospho-D-ribosyl)imidazole-4-carboxamide <=> 5-Formamido-1-(5-phospho-D-ribosyl)imidazole-4-carboxamide + 5,6,7,8-Tetrahydrofolate  (cytosol)
   Genes: purH [b4006]

14. IMP cyclohydrolase (IMPC), EC 2.1.2.3, 3.5.4.10
   H2O + IMP C10H11N4O8P <=> 5-Formamido-1-(5-phospho-D-ribosyl)imidazole-4-carboxamide  (cytosol)
   Genes: purH [b4006]

15. Orotidine-5'-phosphate decarboxylase (OMPDC), EC 4.1.1.23
   H+ + Orotidine 5'-phosphate => CO2 + UMP C9H11N2O9P  (cytosol)
   Genes: pyrF [b1281]

16. Phosphoribosylaminoimidazolesuccinocarboxamide synthase (PRASCSi), EC 6.3.2.6
   5-amino-1-(5-phospho-D-ribosyl)imidazole-4-carboxylate + L-Aspartate + ATP C10H12N5O13P3 => (S)-2-[5-Amino-1-(5-phospho-D-ribosyl)imidazole-4-carboxamido]succinate + ADP C10H12N5O10P2 + H+ + Phosphate  (cytosol)
   Genes: purC [b2476]

17. Adenylosuccinate lyase (ADSL2r), EC 4.3.2.2
   (S)-2-[5-Amino-1-(5-phospho-D-ribosyl)imidazole-4-carboxamido]succinate <=> 5-Amino-1-(5-Phospho-D-ribosyl)imidazole-4-carboxamide + Fumarate  (cytosol)
   Genes: purB [b1131]

18. Adenylsuccinate lyase (ADSL1r), EC 4.3.2.2
   N6-(1,2-Dicarboxyethyl)-AMP <=> AMP C10H12N5O7P + Fumarate  (cytosol)
   Genes: purB [b1131]

19. Adenylosuccinate synthase (ADSS), EC 6.3.4.4
   L-Aspartate + GTP C10H12N5O14P3 + IMP C10H11N4O8P => N6-(1,2-Dicarboxyethyl)-AMP + GDP C10H12N5O11P2 + 2 H+ + Phosphate  (cytosol)
   Genes: purA [b4177]

20. GMP reductase (GMPR), EC 1.7.1.7
   GMP C10H12N5O8P + 2 H+ + Nicotinamide adenine dinucleotide phosphate - reduced => IMP C10H11N4O8P + Nicotinamide adenine dinucleotide phosphate + Ammonium  (cytosol)
   Genes: guaC [b0104]

21. IMP dehydrogenase (IMPD), EC 1.1.1.205
   H2O + IMP C10H11N4O8P + Nicotinamide adenine dinucleotide => H+ + Nicotinamide adenine dinucleotide - reduced + Xanthosine 5'-phosphate  (cytosol)
   Genes: guaB [b2508]

22. GMP synthase (GMPS2), EC 6.3.5.2
   ATP C10H12N5O13P3 + L-Glutamine + H2O + Xanthosine 5'-phosphate => AMP C10H12N5O7P + L-Glutamate + GMP C10H12N5O8P + 2 H+ + Diphosphate  (cytosol)
   Genes: guaA [b2507]

Genes: purH, purK, purE, purB, purA, pyrB, pyrI, pyrG, pyrD, pyrC, purF, purN, guaC, guaA, guaB, pyrE, pyrF, purD, purM, purC, purL